Cell Envelope Biosynthesis in an organism or community that the file does not name
Subsystem of modelFixedFinal (cristalzucsd/RhodopseudomonasPalustris), a genome-scale metabolic model of an organism or community that the file does not name. It holds 121 reactions and 69 genes.
The model file names no subsystems; reactions are grouped by the subsystem or pathway that their identifiers have in BiGG, VMH, KEGG or MetaCyc, so a group may be only a fragment of its pathway.

reaction | equation | compartment | EC | gene rule | PMID
G1PACT: Glucosamine-1-phosphate N-acetyltransferase | D-Glucosamine 1-phosphate + Acetyl-CoA -> CoA + H+ + N-Acetyl-D-glucosamine 1-phosphate | unknownCompartment4 | 2.3.1.157, 2.3.1.4 | RPE_RS13990 | -
UAGDP: UDP-N-acetylglucosamine diphosphorylase | UTP + H+ + N-Acetyl-D-glucosamine 1-phosphate -> UDP-N-acetyl-D-glucosamine + Diphosphate | unknownCompartment4 | 2.7.7.23 | RPE_RS13990 | -
UAGCVT: UDP-N-acetylglucosamine 1-carboxyvinyltransferase | Phosphoenolpyruvate + UDP-N-acetyl-D-glucosamine -> Phosphate + UDP-N-acetyl-3-O-(1-carboxyvinyl)-D-glucosamine | unknownCompartment4 | 2.5.1.7 | RPE_RS22410 | -
UAPGR: UDP-N-acetylenolpyruvoylglucosamine reductase | UDP-N-acetyl-3-O-(1-carboxyvinyl)-D-glucosamine + H+ + NADPH <-> NADP+ + UDP-N-acetylmuramate | unknownCompartment4 | 1.3.1.98 | RPE_RS10590 | -
UAMAS: UDP-N-acetylmuramoyl-L-alanine synthetase | L-Alanine + ATP + UDP-N-acetylmuramate -> UDP-N-acetylmuramoyl-L-alanine + Phosphate + ADP + H+ | unknownCompartment4 | 6.3.2.8 | RPE_RS10580 | -
UAMAGS: UDP-N-acetylmuramoyl-L-alanyl-D-glutamate synthetase | D-Glutamate + UDP-N-acetylmuramoyl-L-alanine + ATP -> Phosphate + ADP + H+ + UDP-N-acetylmuramoyl-L-alanyl-D-glutamate | unknownCompartment4 | 6.3.2.9 | RPE_RS10565 | -
UAAGDS: UDP-N-acetylmuramoyl-L-alanyl-D-glutamyl-meso-2,6-diaminopimelate synthetase | Meso-2,6-Diaminoheptanedioate + UDP-N-acetylmuramoyl-L-alanyl-D-glutamate + ATP -> Phosphate + UDP-N-acetylmuramoyl-L-alanyl-D-gamma-glutamyl-meso-2,6-diaminopimelate + ADP + H+ | unknownCompartment4 | 6.3.2.13 | RPE_RS10550 | -
UGMDDS: UDP-N-acetylmuramoyl-L-alanyl-D-glutamyl-meso-2,6-diaminopimeloyl-D-alanyl-D-alanine synthetase | UDP-N-acetylmuramoyl-L-alanyl-D-gamma-glutamyl-meso-2,6-diaminopimelate + ATP + D-Alanyl-D-alanine -> Phosphate + ADP + H+ + UDP-N-acetylmuramoyl-L-alanyl-D-glutamyl-meso-2,6-diaminopimeloyl-D-alanyl-D-alanine | unknownCompartment4 | 6.3.2.10 | RPE_RS10555 | -
PAPPT3: Phospho-N-acetylmuramoyl-pentapeptide-transferase (meso-2,6-diaminopimelate) | UDP-N-acetylmuramoyl-L-alanyl-D-glutamyl-meso-2,6-diaminopimeloyl-D-alanyl-D-alanine + Undecaprenyl phosphate -> UMP + Undecaprenyl-diphospho-N-acetylmuramoyl-L-alanyl-D-glutamyl-meso-2,6-diaminopimeloyl-D-alanyl-D-alanine | unknownCompartment4 | 2.7.8.13 | RPE_RS10560 | -
UAGPT3: UDP-N-acetylglucosamine-N-acetylmuramyl-(pentapeptide)pyrophosphoryl-undecaprenol N-acetylglucosamine transferase | UDP-N-acetyl-D-glucosamine + Undecaprenyl-diphospho-N-acetylmuramoyl-L-alanyl-D-glutamyl-meso-2,6-diaminopimeloyl-D-alanyl-D-alanine -> UDP + H+ + Undecaprenyl-diphospho-N-acetylmuramoyl-(N-acetylglucosamine)-L-ala-D-glu-meso-2,6-diaminopimeloyl-D-ala-D-ala | unknownCompartment4 | 2.4.1.227 | RPE_RS10565 | -
UDPGPT: Undecaprenyl-phosphate glucose phosphotransferase | UDPglucose + Undecaprenyl phosphate <-> UMP + Undecaprenol-diphosphate-glucose | unknownCompartment4 | - | RPE_RS05525 or RPE_RS14280 or RPE_RS17550 | -
UAG2E: UDP-N-acetylglucosamine 2-epimerase | UDP-N-acetyl-D-glucosamine <-> UDP-N-acetyl-D-mannosamine | unknownCompartment4 | 5.1.3.14 | - | -
UACMAMO: UDP-N-acetyl-D-mannosamine oxidoreductase | H2O + 2 NAD+ + UDP-N-acetyl-D-mannosamine -> 2 NADH + 3 H+ + UDP-N-acetyl-D-mannosaminouronate | unknownCompartment4 | 1.1.1.336 | RPE_RS21015 | -
ACGAMT: UDP-N-acetylglucosamine:undecaprenylphosphate N-acetylglucosamine -1-phosphate transferase | UDP-N-acetyl-D-glucosamine + Undecaprenyl phosphate -> UMP + Undecaprenyl diphospho N-acetyl-glucosamine | unknownCompartment4 | - | RPE_RS21070 | -
PUACGAMS: Poly-?-1,6-N-acetyl-D-glucosamine synthase | UDP + Poly-?-1,6-N-acetyl-D-glucosamine <-> UDP-N-acetyl-D-glucosamine | unknownCompartment4 | - | RPE_RS04380 or RPE_RS13680 or RPE_RS24795 | -
ALAALAr: D-alanine-D-alanine ligase (reversible) | 2 D-Alanine + ATP -> Phosphate + ADP + H+ + D-Alanyl-D-alanine | unknownCompartment4 | 6.3.2.4 | RPE_RS10605 | -
GALUi: UTP-glucose-1-phosphate uridylyltransferase (irreversible) | D-Glucose 1-phosphate + UTP + H+ <-> Diphosphate + UDPglucose | unknownCompartment4 | 2.7.7.64, 2.7.7.9 | RPE_RS03435 | -
UDPGD: UDPglucose 6-dehydrogenase | H2O + 2 NAD+ + UDPglucose -> 2 NADH + 3 H+ + UDP-D-glucuronate | unknownCompartment4 | 1.1.1.22 | RPE_RS21015 | -
GF6PTA: Glutamine-fructose-6-phosphate transaminase | D-Fructose 6-phosphate + L-Glutamine <-> D-Glucosamine 6-phosphate + L-Glutamate | unknownCompartment4 | 2.6.1.16 | RPE_RS13995 | -
PGAMT: Phosphoglucosamine mutase | D-Glucosamine 1-phosphate <-> D-Glucosamine 6-phosphate | unknownCompartment4 | 5.4.2.10 | RPE_RS20830 | -
GLUR: Glutamate racemase | D-Glutamate <-> L-Glutamate | unknownCompartment4 | 5.1.1.3 | RPE_RS08235 | -
TDPAGTA: DTDP-4-amino-4,6-dideoxy-D-glucose transaminase | DTDP-4-dehydro-6-deoxy-D-glucose + L-Glutamate -> 2-Oxoglutarate + DTDP-4-amino-4,6-dideoxy-D-galactose | unknownCompartment4 | 2.6.1.59 | RPE_RS07645 | -
G1PCTYT: Alpha-D-glucose cytidylyltransferase | D-Glucose 1-phosphate + H+ + CTP -> CDP-glucose + Diphosphate | unknownCompartment4 | 2.7.7.33 | RPE_RS21250 | -
CDPGLC46DH: CDP glucose 4 6 dehydratase | CDP-glucose -> H2O + CDP-4-dehydro-6-deoxy-D-glucose | unknownCompartment4 | 4.2.1.45 | RPE_RS21255 | -
UDCPDP: Undecaprenyl-diphosphatase | H2O + Undecaprenyl diphosphate -> Phosphate + H+ + Undecaprenyl phosphate | unknownCompartment4 | - | RPE_RS02520 | -
3OAR40: 3-oxoacyl-[acyl-carrier-protein] reductase (n-C4:0) | Acetoacetyl-ACP + H+ + NADPH <-> NADP+ + (3R)-3-Hydroxyacyl-[acyl-carrier protein] | unknownCompartment4 | 1.1.1.100 | RPE_RS16585 or RPE_RS19595 or RPE_RS11390 | -
3HAD40: 3-hydroxyacyl-[acyl-carrier-protein] dehydratase (n-C4:0) | (3R)-3-Hydroxyacyl-[acyl-carrier protein] -> H2O + But-2-enoyl-[acyl-carrier protein] | unknownCompartment4 | 4.2.1.58 | RPE_RS01295 or RPE_RS10140 | -
EAR40y: Enoyl-[acyl-carrier-protein] reductase (NADPH) (n-C4:0) | H+ + NADPH + But-2-enoyl-[acyl-carrier protein] -> Butyryl-ACP (n-C4:0ACP) + NADP+ | unknownCompartment4 | 2.3.1.86 | RPE_RS22935 or RPE_RS01285 or RPE_RS15865 | -
3OAS60: 3-oxoacyl-[acyl-carrier-protein] synthase (n-C6:0) | Malonyl-[acyl-carrier protein] + Butyryl-ACP (n-C4:0ACP) + H+ -> Acyl carrier protein + CO2 + 3-Oxohexanoyl-[acyl-carrier protein] | unknownCompartment4 | 2.3.1.86 | RPE_RS01290 or RPE_RS03715 or RPE_RS10130 or RPE_RS10135 or RPE_RS14195 or RPE_RS16575 | -
3OAR60: 3-oxoacyl-[acyl-carrier-protein] reductase (n-C6:0) | H+ + 3-Oxohexanoyl-[acyl-carrier protein] + NADPH <-> (R)-3-Hydroxyhexanoyl-[acyl-carrier protein] + NADP+ | unknownCompartment4 | 1.1.1.100, 2.3.1.-, 2.3.1.85 | RPE_RS16585 or RPE_RS19595 or RPE_RS11390 | -
3HAD60: 3-hydroxyacyl-[acyl-carrier-protein] dehydratase (n-C6:0) | (R)-3-Hydroxyhexanoyl-[acyl-carrier protein] <-> Trans-Hex-2-enoyl-[acyl-carrier protein] + H2O | unknownCompartment4 | 2.3.1.-, 2.3.1.85, 2.3.1.86 | RPE_RS01295 or RPE_RS10140 | -
EAR60y: Enoyl-[acyl-carrier-protein] reductase (NADPH) (n-C6:0) | Trans-Hex-2-enoyl-[acyl-carrier protein] + H+ + NADPH -> Hexanoyl-ACP (n-C6:0ACP) + NADP+ | unknownCompartment4 | 2.3.1.86 | RPE_RS22935 or RPE_RS01285 or RPE_RS15865 | -
3OAS80: 3-oxoacyl-[acyl-carrier-protein] synthase (n-C8:0) | Malonyl-[acyl-carrier protein] + H+ + Hexanoyl-ACP (n-C6:0ACP) -> Acyl carrier protein + CO2 + 3-Oxooctanoyl-[acyl-carrier protein] | unknownCompartment4 | 2.3.1.86 | RPE_RS01290 or RPE_RS03715 or RPE_RS10130 or RPE_RS10135 or RPE_RS14195 or RPE_RS16575 | -
3OAR80: 3-oxoacyl-[acyl-carrier-protein] reductase (n-C8:0) | H+ + NADPH + 3-Oxooctanoyl-[acyl-carrier protein] <-> NADP+ + (R)-3-Hydroxyoctanoyl-[acyl-carrier protein] | unknownCompartment4 | 1.1.1.100, 2.3.1.-, 2.3.1.85 | RPE_RS16585 or RPE_RS19595 or RPE_RS11390 | -
3HAD80: 3-hydroxyacyl-[acyl-carrier-protein] dehydratase (n-C8:0) | (R)-3-Hydroxyoctanoyl-[acyl-carrier protein] <-> Trans-Oct-2-enoyl-[acyl-carrier protein] + H2O | unknownCompartment4 | 2.3.1.-, 2.3.1.85, 2.3.1.86 | RPE_RS01295 or RPE_RS10140 | -
EAR80y: Enoyl-[acyl-carrier-protein] reductase (NADPH) (n-C8:0) | Trans-Oct-2-enoyl-[acyl-carrier protein] + H+ + NADPH -> Octanoyl-ACP (n-C8:0ACP) + NADP+ | unknownCompartment4 | 2.3.1.86 | RPE_RS22935 or RPE_RS01285 or RPE_RS15865 | -
3OAS100: 3-oxoacyl-[acyl-carrier-protein] synthase (n-C10:0) | Octanoyl-ACP (n-C8:0ACP) + Malonyl-[acyl-carrier protein] + H+ -> Acyl carrier protein + CO2 + 3-Oxodecanoyl-[acyl-carrier protein] | unknownCompartment4 | 2.3.1.86 | RPE_RS01290 or RPE_RS03715 or RPE_RS10130 or RPE_RS10135 or RPE_RS14195 or RPE_RS16575 | -
3OAR100: 3-oxoacyl-[acyl-carrier-protein] reductase (n-C10:0) | 3-Oxodecanoyl-[acyl-carrier protein] + H+ + NADPH <-> (R)-3-Hydroxydecanoyl-[acyl-carrier protein] + NADP+ | unknownCompartment4 | 1.1.1.100, 2.3.1.-, 2.3.1.85 | RPE_RS16585 or RPE_RS19595 or RPE_RS11390 | -
3HAD100: 3-hydroxyacyl-[acyl-carrier-protein] dehydratase (n-C10:0) | (R)-3-Hydroxydecanoyl-[acyl-carrier protein] <-> Trans-Dec-2-enoyl-[acyl-carrier protein] + H2O | unknownCompartment4 | 2.3.1.-, 2.3.1.85, 2.3.1.86 | RPE_RS01295 or RPE_RS10140 | -
EAR100y: Enoyl-[acyl-carrier-protein] reductase (NADPH) (n-C10:0) | Trans-Dec-2-enoyl-[acyl-carrier protein] + H+ + NADPH -> Decanoyl-ACP (n-C10:0ACP) + NADP+ | unknownCompartment4 | 2.3.1.86 | RPE_RS22935 or RPE_RS01285 or RPE_RS15865 | -
3OAS120: 3-oxoacyl-[acyl-carrier-protein] synthase (n-C12:0) | Malonyl-[acyl-carrier protein] + H+ + Decanoyl-ACP (n-C10:0ACP) -> 3-Oxododecanoyl-[acyl-carrier protein] + Acyl carrier protein + CO2 | unknownCompartment4 | 2.3.1.86 | RPE_RS01290 or RPE_RS03715 or RPE_RS10130 or RPE_RS10135 or RPE_RS14195 or RPE_RS16575 | -
3OAR120: 3-oxoacyl-[acyl-carrier-protein] reductase (n-C12:0) | 3-Oxododecanoyl-[acyl-carrier protein] + H+ + NADPH <-> (R)-3-Hydroxydodecanoyl-[acyl-carrier protein] + NADP+ | unknownCompartment4 | 1.1.1.100, 2.3.1.-, 2.3.1.85 | RPE_RS16585 or RPE_RS19595 or RPE_RS11390 | -
3HAD120: 3-hydroxyacyl-[acyl-carrier-protein] dehydratase (n-C12:0) | (R)-3-Hydroxydodecanoyl-[acyl-carrier protein] <-> H2O + Trans-Dodec-2-enoyl-[acyl-carrier protein] | unknownCompartment4 | 2.3.1.-, 2.3.1.85, 2.3.1.86 | RPE_RS01295 or RPE_RS10140 | -
EAR120y: Enoyl-[acyl-carrier-protein] reductase (NADPH) (n-C12:0) | H+ + NADPH + Trans-Dodec-2-enoyl-[acyl-carrier protein] -> Dodecanoyl-ACP (n-C12:0ACP) + NADP+ | unknownCompartment4 | 2.3.1.86 | RPE_RS22935 or RPE_RS01285 or RPE_RS15865 | -
3OAS140: 3-oxoacyl-[acyl-carrier-protein] synthase (n-C14:0) | Dodecanoyl-ACP (n-C12:0ACP) + Malonyl-[acyl-carrier protein] + H+ -> Acyl carrier protein + 3-Oxotetradecanoyl-[acyl-carrier protein] + CO2 | unknownCompartment4 | 2.3.1.86 | RPE_RS01290 or RPE_RS03715 or RPE_RS10130 or RPE_RS10135 or RPE_RS14195 or RPE_RS16575 | -
3OAR140: 3-oxoacyl-[acyl-carrier-protein] reductase (n-C14:0) | 3-Oxotetradecanoyl-[acyl-carrier protein] + H+ + NADPH <-> (R)-3-Hydroxytetradecanoyl-[acyl-carrier protein] + NADP+ | unknownCompartment4 | 1.1.1.100, 2.3.1.-, 2.3.1.85 | RPE_RS16585 or RPE_RS19595 or RPE_RS11390 | -
3HAD140: 3-hydroxyacyl-[acyl-carrier-protein] dehydratase (n-C14:0) | (R)-3-Hydroxytetradecanoyl-[acyl-carrier protein] <-> H2O + Trans-Tetradec-2-enoyl-[acyl-carrier protein] | unknownCompartment4 | 2.3.1.-, 2.3.1.85, 2.3.1.86 | RPE_RS10140 or RPE_RS01295 | -
EAR140y: Enoyl-[acyl-carrier-protein] reductase (NADPH) (n-C14:0) | H+ + NADPH + Trans-Tetradec-2-enoyl-[acyl-carrier protein] -> NADP+ + Myristoyl-ACP (n-C14:0ACP) | unknownCompartment4 | 2.3.1.86 | RPE_RS22935 or RPE_RS01285 or RPE_RS15865 | -
3OAS160: 3-oxoacyl-[acyl-carrier-protein] synthase (n-C16:0) | Malonyl-[acyl-carrier protein] + H+ + Myristoyl-ACP (n-C14:0ACP) -> Acyl carrier protein + CO2 + 3-Oxohexadecanoyl-[acyl-carrier protein] | unknownCompartment4 | 2.3.1.86 | RPE_RS01290 or RPE_RS03715 or RPE_RS10130 or RPE_RS10135 or RPE_RS14195 or RPE_RS16575 | -
3OAR160: 3-oxoacyl-[acyl-carrier-protein] reductase (n-C16:0) | H+ + 3-Oxohexadecanoyl-[acyl-carrier protein] + NADPH <-> R-3-hydroxypalmitoyl-[acyl-carrier protein] + NADP+ | unknownCompartment4 | 1.1.1.100, 2.3.1.-, 2.3.1.85 | RPE_RS16585 or RPE_RS19595 or RPE_RS11390 | -
3HAD160: 3-hydroxyacyl-[acyl-carrier-protein] dehydratase (n-C16:0) | R-3-hydroxypalmitoyl-[acyl-carrier protein] <-> H2O + Trans-Hexadec-2-enoyl-[acyl-carrier protein] | unknownCompartment4 | 2.3.1.-, 2.3.1.85, 2.3.1.86 | RPE_RS01295 or RPE_RS10140 | -
EAR160y: Enoyl-[acyl-carrier-protein] reductase (NADPH) (n-C16:0) | H+ + NADPH + Trans-Hexadec-2-enoyl-[acyl-carrier protein] -> Palmitoyl-ACP (n-C16:0ACP) + NADP+ | unknownCompartment4 | 1.3.1.10 | RPE_RS22935 or RPE_RS01285 or RPE_RS15865 | -
3OAS180: 3-oxoacyl-[acyl-carrier-protein] synthase (n-C18:0) | Palmitoyl-ACP (n-C16:0ACP) + Malonyl-[acyl-carrier protein] + H+ -> Acyl carrier protein + CO2 + 3-Oxooctadecanoyl-[acyl-carrier protein] | unknownCompartment4 | 2.3.1.41 | RPE_RS01290 or RPE_RS03715 or RPE_RS10130 or RPE_RS10135 or RPE_RS14195 or RPE_RS16575 | -
3OAR180: 3-oxoacyl-[acyl-carrier-protein] reductase (n-C18:0) | H+ + NADPH + 3-Oxooctadecanoyl-[acyl-carrier protein] <-> NADP+ + (R)-3-Hydroxyoctadecanoyl-[acyl-carrier protein] | unknownCompartment4 | 1.1.1.100 | RPE_RS16585 or RPE_RS19595 or RPE_RS11390 | -
3HAD180: 3-hydroxyacyl-[acyl-carrier-protein] dehydratase (n-C18:0) | (R)-3-Hydroxyoctadecanoyl-[acyl-carrier protein] <-> H2O + Trans-octadec-2-enoyl-[acyl-carrier protein] | unknownCompartment4 | 2.3.1.-, 4.2.1.-, 4.2.1.61 | RPE_RS01295 or RPE_RS10140 | -
EAR180y: Enoyl-[acyl-carrier-protein] reductase (NADPH) (n-C18:0) | H+ + Trans-octadec-2-enoyl-[acyl-carrier protein] + NADPH <-> Octadecanoyl-ACP (n-C18:0ACP) + NADP+ | unknownCompartment4 | 1.3.1.10 | RPE_RS22935 or RPE_RS01285 or RPE_RS15865 | -
EAR180x: Enoyl-[acyl-carrier-protein] reductase (NADH) (n-C18:0) | NADH + H+ + Trans-octadec-2-enoyl-[acyl-carrier protein] -> NAD+ + Octadecanoyl-ACP (n-C18:0ACP) | unknownCompartment4 | 1.3.1.9 | RPE_RS22935 or RPE_RS01285 or RPE_RS15865 | -
AACPS6: Acyl-[acyl-carrier-protein] synthetase  (n-C18:0) | Acyl carrier protein + ATP + Octadecanoate (n-C18:0) -> AMP + Diphosphate + Octadecanoyl-ACP (n-C18:0ACP) | unknownCompartment4 | 6.2.1.20 | RPE_RS02360 or RPE_RS02755 or RPE_RS04085 or RPE_RS08915 or RPE_RS16120 or RPE_RS19135 or RPE_RS21570 or RPE_RS22720 or RPE_RS22990 | -
EAR160x: Enoyl-[acyl-carrier-protein] reductase (NADH) (n-C16:0) | NADH + H+ + Trans-Hexadec-2-enoyl-[acyl-carrier protein] -> Palmitoyl-ACP (n-C16:0ACP) + NAD+ | unknownCompartment4 | 1.3.1.9 | RPE_RS22935 or RPE_RS01285 or RPE_RS15865 | -
EAR140x: Enoyl-[acyl-carrier-protein] reductase (NADH) (n-C14:0) | NADH + H+ + Trans-Tetradec-2-enoyl-[acyl-carrier protein] -> NAD+ + Myristoyl-ACP (n-C14:0ACP) | unknownCompartment4 | 2.3.1.- | RPE_RS22935 or RPE_RS01285 or RPE_RS15865 | -
EAR120x: Enoyl-[acyl-carrier-protein] reductase (NADH) (n-C12:0) | NADH + H+ + Trans-Dodec-2-enoyl-[acyl-carrier protein] -> Dodecanoyl-ACP (n-C12:0ACP) + NAD+ | unknownCompartment4 | 2.3.1.- | RPE_RS22935 or RPE_RS01285 or RPE_RS15865 | -
EAR100x: Enoyl-[acyl-carrier-protein] reductase (NADH) (n-C10:0) | Trans-Dec-2-enoyl-[acyl-carrier protein] + NADH + H+ -> Decanoyl-ACP (n-C10:0ACP) + NAD+ | unknownCompartment4 | 2.3.1.- | RPE_RS22935 or RPE_RS01285 or RPE_RS15865 | -
T2DECAI: Trans-2-decenoyl-ACP isomerase | Trans-Dec-2-enoyl-[acyl-carrier protein] <-> Cis-dec-3-enoyl-[acyl-carrier protein] (n-C10:1) | unknownCompartment4 | - | RPE_RS01295 or RPE_RS10140 | -
3OAS121: 3-oxoacyl-[acyl-carrier-protein] synthase (n-C12:1) | Malonyl-[acyl-carrier protein] + H+ + Cis-dec-3-enoyl-[acyl-carrier protein] (n-C10:1) -> Acyl carrier protein + CO2 + 3-oxo-cis-dodec-5-enoyl-[acyl-carrier protein] | unknownCompartment4 | 2.3.1.41 | RPE_RS01290 or RPE_RS03715 or RPE_RS10130 or RPE_RS10135 or RPE_RS14195 or RPE_RS16575 | -
3OAR121: 3-oxoacyl-[acyl-carrier-protein] reductase (n-C12:1) | H+ + NADPH + 3-oxo-cis-dodec-5-enoyl-[acyl-carrier protein] -> NADP+ + (R)-3-hydroxy-cis-dodec-5-enoyl-[acyl-carrier protein] | unknownCompartment4 | 1.1.1.100 | RPE_RS16585 or RPE_RS19595 or RPE_RS11390 | -
3HAD121: 3-hydroxyacyl-[acyl-carrier-protein] dehydratase (n-C12:1) | (R)-3-hydroxy-cis-dodec-5-enoyl-[acyl-carrier protein] -> H2O + Trans-3-cis-5-dodecenoyl-[acyl-carrier protein] | unknownCompartment4 | 4.2.1.61 | RPE_RS01295 or RPE_RS10140 | -
EAR121y: Enoyl-[acyl-carrier-protein] reductase (NADPH) (n-C12:1) | H+ + NADPH + Trans-3-cis-5-dodecenoyl-[acyl-carrier protein] -> NADP+ + Cis-dodec-5-enoyl-[acyl-carrier protein] (n-C12:1) | unknownCompartment4 | 1.3.1.10 | RPE_RS22935 or RPE_RS01285 or RPE_RS15865 | -
3OAS141: 3-oxoacyl-[acyl-carrier-protein] synthase (n-C14:1) | Malonyl-[acyl-carrier protein] + H+ + Cis-dodec-5-enoyl-[acyl-carrier protein] (n-C12:1) -> Acyl carrier protein + CO2 + 3-oxo-cis-myristol-7-eoyl-[acyl-carrier protein] | unknownCompartment4 | 2.3.1.41 | RPE_RS01290 or RPE_RS03715 or RPE_RS10130 or RPE_RS10135 or RPE_RS14195 or RPE_RS16575 | -
3OAR141: 3-oxoacyl-[acyl-carrier-protein] reductase (n-C14:1) | H+ + NADPH + 3-oxo-cis-myristol-7-eoyl-[acyl-carrier protein] -> NADP+ + (R)-3-hydroxy-cis-myristol-7-eoyl-[acyl-carrier protein] | unknownCompartment4 | 1.1.1.100 | RPE_RS16585 or RPE_RS19595 or RPE_RS11390 | -
3HAD141: 3-hydroxyacyl-[acyl-carrier-protein] dehydratase (n-C14:1) | (R)-3-hydroxy-cis-myristol-7-eoyl-[acyl-carrier protein] -> H2O + Trans-3-cis-7-myristoleoyl-[acyl-carrier protein] | unknownCompartment4 | 4.2.1.61 | RPE_RS01295 or RPE_RS10140 | -
EAR141y: Enoyl-[acyl-carrier-protein] reductase (NADPH) (n-C14:1) | H+ + NADPH + Trans-3-cis-7-myristoleoyl-[acyl-carrier protein] -> NADP+ + Cis-tetradec-7-enoyl-[acyl-carrier protein] (n-C14:1) | unknownCompartment4 | 1.3.1.10 | RPE_RS22935 or RPE_RS01285 or RPE_RS15865 | -
3OAS161: 3-oxoacyl-[acyl-carrier-protein] synthase (n-C16:1) | Malonyl-[acyl-carrier protein] + H+ + Cis-tetradec-7-enoyl-[acyl-carrier protein] (n-C14:1) -> Acyl carrier protein + CO2 + 3-oxo-cis-palm-9-eoyl-[acyl-carrier protein] | unknownCompartment4 | 2.3.1.41 | RPE_RS01290 or RPE_RS03715 or RPE_RS10130 or RPE_RS10135 or RPE_RS14195 or RPE_RS16575 | -
3OAR161: 3-oxoacyl-[acyl-carrier-protein] reductase (n-C16:1) | H+ + NADPH + 3-oxo-cis-palm-9-eoyl-[acyl-carrier protein] -> NADP+ + (R)-3-hydroxy-cis-palm-9-eoyl-[acyl-carrier protein] | unknownCompartment4 | 1.1.1.100 | RPE_RS16585 or RPE_RS19595 or RPE_RS11390 | -
3HAD161: 3-hydroxyacyl-[acyl-carrier-protein] dehydratase (n-C16:1) | (R)-3-hydroxy-cis-palm-9-eoyl-[acyl-carrier protein] -> H2O + Trans-3-cis-9-palmitoleoyl-[acyl-carrier protein] | unknownCompartment4 | 4.2.1.61 | RPE_RS01295 or RPE_RS10140 | -
EAR161y: Enoyl-[acyl-carrier-protein] reductase (NADPH) (n-C16:1) | H+ + NADPH + Trans-3-cis-9-palmitoleoyl-[acyl-carrier protein] -> Cis-hexadec-9-enoyl-[acyl-carrier protein] (n-C16:1) + NADP+ | unknownCompartment4 | 1.3.1.10 | RPE_RS22935 or RPE_RS01285 or RPE_RS15865 | -
3OAS181: 3-oxoacyl-[acyl-carrier-protein] synthase (n-C18:1) | Cis-hexadec-9-enoyl-[acyl-carrier protein] (n-C16:1) + Malonyl-[acyl-carrier protein] + H+ -> Acyl carrier protein + CO2 + 3-oxo-cis-vacc-11-enoyl-[acyl-carrier protein] | unknownCompartment4 | 2.3.1.179 | RPE_RS01290 or RPE_RS03715 or RPE_RS10130 or RPE_RS10135 or RPE_RS14195 or RPE_RS16575 | -
3OAR181: 3-oxoacyl-[acyl-carrier-protein] reductase (n-C18:1) | H+ + NADPH + 3-oxo-cis-vacc-11-enoyl-[acyl-carrier protein] -> NADP+ + (R)-3-hydroxy-cis-vacc-11-enoyl-[acyl-carrier protein] | unknownCompartment4 | 1.1.1.100 | RPE_RS16585 or RPE_RS19595 or RPE_RS11390 | -
3HAD181: 3-hydroxyacyl-[acyl-carrier-protein] dehydratase (n-C18:1) | (R)-3-hydroxy-cis-vacc-11-enoyl-[acyl-carrier protein] -> H2O + Trans-3-cis-11-vacceoyl-[acyl-carrier protein] | unknownCompartment4 | 4.2.1.61 | RPE_RS01295 or RPE_RS10140 | -
EAR181y: Enoyl-[acyl-carrier-protein] reductase (NADPH) (n-C18:1) | H+ + NADPH + Trans-3-cis-11-vacceoyl-[acyl-carrier protein] -> NADP+ + Cis-octadec-11-enoyl-[acyl-carrier protein] (n-C18:1) | unknownCompartment4 | 1.3.1.10 | RPE_RS22935 or RPE_RS01285 or RPE_RS15865 | -
EAR181x: Enoyl-[acyl-carrier-protein] reductase (NADH) (n-C18:1) | NADH + H+ + Trans-3-cis-11-vacceoyl-[acyl-carrier protein] -> NAD+ + Cis-octadec-11-enoyl-[acyl-carrier protein] (n-C18:1) | unknownCompartment4 | 1.3.1.9 | RPE_RS22935 or RPE_RS01285 or RPE_RS15865 | -
EAR161x: Enoyl-[acyl-carrier-protein] reductase (NADH) (n-C16:1) | NADH + H+ + Trans-3-cis-9-palmitoleoyl-[acyl-carrier protein] -> Cis-hexadec-9-enoyl-[acyl-carrier protein] (n-C16:1) + NAD+ | unknownCompartment4 | 1.3.1.9 | RPE_RS22935 or RPE_RS01285 or RPE_RS15865 | -
EAR141x: Enoyl-[acyl-carrier-protein] reductase (NADH) (n-C14:1) | NADH + H+ + Trans-3-cis-7-myristoleoyl-[acyl-carrier protein] -> NAD+ + Cis-tetradec-7-enoyl-[acyl-carrier protein] (n-C14:1) | unknownCompartment4 | 1.3.1.9 | RPE_RS22935 or RPE_RS01285 or RPE_RS15865 | -
EAR121x: Enoyl-[acyl-carrier-protein] reductase (NADH) (n-C12:1) | NADH + H+ + Trans-3-cis-5-dodecenoyl-[acyl-carrier protein] -> NAD+ + Cis-dodec-5-enoyl-[acyl-carrier protein] (n-C12:1) | unknownCompartment4 | 1.3.1.9 | RPE_RS22935 or RPE_RS01285 or RPE_RS15865 | -
EAR80x: Enoyl-[acyl-carrier-protein] reductase (NADH) (n-C8:0) | Trans-Oct-2-enoyl-[acyl-carrier protein] + NADH + H+ -> Octanoyl-ACP (n-C8:0ACP) + NAD+ | unknownCompartment4 | 2.3.1.- | RPE_RS22935 or RPE_RS01285 or RPE_RS15865 | -
EAR60x: Enoyl-[acyl-carrier-protein] reductase (NADH) (n-C6:0) | Trans-Hex-2-enoyl-[acyl-carrier protein] + NADH + H+ -> Hexanoyl-ACP (n-C6:0ACP) + NAD+ | unknownCompartment4 | 2.3.1.- | RPE_RS22935 or RPE_RS01285 or RPE_RS15865 | -
EAR40x: Enoyl-[acyl-carrier-protein] reductase (NADH) (n-C4:0) | NADH + H+ + But-2-enoyl-[acyl-carrier protein] -> Butyryl-ACP (n-C4:0ACP) + NAD+ | unknownCompartment4 | 2.3.1.- | RPE_RS22935 or RPE_RS01285 or RPE_RS15865 | -
G1PTT: Glucose-1-phosphate thymidylyltransferase | D-Glucose 1-phosphate + DTTP + H+ -> Diphosphate + DTDPglucose | unknownCompartment4 | 2.7.7.24 | RPE_RS21225 | -
TDPGDH: DTDPglucose 4,6-dehydratase | DTDPglucose -> DTDP-4-dehydro-6-deoxy-D-glucose + H2O | unknownCompartment4 | 4.2.1.46 | RPE_RS17545 | -
TDPDRE: DTDP-4-dehydrorhamnose 3,5-epimerase | DTDP-4-dehydro-6-deoxy-D-glucose -> DTDP-4-dehydro-6-deoxy-L-mannose | unknownCompartment4 | 5.1.3.13 | RPE_RS21265 | -
TDPDRR: DTDP-4-dehydrorhamnose reductase | H+ + NADPH + DTDP-4-dehydro-6-deoxy-L-mannose -> NADP+ + DTDP-L-rhamnose | unknownCompartment4 | 1.1.1.133 | RPE_RS21265 | -
MAN1PT2: Mannose-1-phosphate guanylyltransferase (GDP) | GDP + D-Mannose 1-phosphate + H+ -> Phosphate + GDP-D-mannose | unknownCompartment4 | 2.7.7.22 | RPE_RS17505 or RPE_RS21340 or RPE_RS17505 or RPE_RS21340 or RPE_RS17505 or RPE_RS21340 | -
GMAND: GDP-D-mannose dehydratase | GDP-D-mannose -> H2O + GDP-4-dehydro-6-deoxy-D-mannose | unknownCompartment4 | 4.2.1.47 | RPE_RS21290 | -
GDPMNH: GDP-mannose mannosyl hydrolase | GDP-D-mannose + H2O -> GDP + H+ + D-Mannose | unknownCompartment4 | - | RPE_RS21920 | -
MI1PP: Myo-inositol 1-phosphatase | H2O + 1D-myo-Inositol 1-phosphate -> Phosphate + Myo-Inositol | unknownCompartment4 | 3.1.3.25 | RPE_RS23575 | -
ETHAAL: Ethanolamine ammonia-lyase | Ethanolamine -> Acetaldehyde + Ammonium | unknownCompartment4 | 4.3.1.7 | RPE_RS09090 and RPE_RS09100 | -
FACOAL100t2pp: Fatty-acid-CoA ligase (decanoate transport via vectoral Co-A coupling) | CoA + H+ + ATP + Decanoate (n-C10:0) -> H+ + AMP + Diphosphate + Decanoyl-CoA (n-C10:0CoA) | unknownCompartment4 | - | RPE_RS08590 or RPE_RS08980 or RPE_RS11305 or RPE_RS18900 or RPE_RS21120 or RPE_RS24545 | -
FACOAE100: Fatty-acid-CoA thioesterase (decanoate) | H2O + Decanoyl-CoA (n-C10:0CoA) -> CoA + H+ + Decanoate (n-C10:0) | unknownCompartment4 | 3.1.2.2 | RPE_RS02035 or RPE_RS01520 | -
FACOAL120t2pp: Fatty-acid-CoA ligase (dodecanoate transport via vectoral Co-A coupling) | CoA + H+ + ATP + Dodecanoate (n-C12:0) -> H+ + AMP + Diphosphate + Dodecanoyl-CoA (n-C12:0CoA) | unknownCompartment4 | - | RPE_RS08590 or RPE_RS08980 or RPE_RS11305 or RPE_RS18900 or RPE_RS21120 or RPE_RS24545 | -
FACOAE120: Fatty-acid-CoA thioesterase (dodecanoate) | H2O + Dodecanoyl-CoA (n-C12:0CoA) -> CoA + H+ + Dodecanoate (n-C12:0) | unknownCompartment4 | 3.1.2.2 | RPE_RS02035 or RPE_RS01520 | -
FACOAL140t2pp: Fatty-acid-CoA ligase (tetradecanoate transport via vectoral Co-A coupling) | CoA + H+ + ATP + Tetradecanoate (n-C14:0) -> H+ + AMP + Diphosphate + Tetradecanoyl-CoA (n-C14:0CoA) | unknownCompartment4 | - | RPE_RS08590 or RPE_RS08980 or RPE_RS11305 or RPE_RS18900 or RPE_RS21120 or RPE_RS24545 | -
FACOAE140: Fatty-acid-CoA thioesterase (tetradecanoate) | H2O + Tetradecanoyl-CoA (n-C14:0CoA) -> CoA + H+ + Tetradecanoate (n-C14:0) | unknownCompartment4 | 3.1.2.2 | RPE_RS02035 or RPE_RS01520 | -
FACOAL141t2pp: Fatty-acid-CoA ligase (tetradecenoate transport via vectoral Co-A coupling) | CoA + H+ + ATP + Tetradecenoate (n-C14:1) -> H+ + AMP + Diphosphate + Tetradecenoyl-CoA (n-C14:1CoA) | unknownCompartment4 | - | RPE_RS08590 or RPE_RS08980 or RPE_RS11305 or RPE_RS18900 or RPE_RS21120 or RPE_RS24545 | -
FACOAE141: Fatty-acid-CoA thioesterase (tetradecenoate) | H2O + Tetradecenoyl-CoA (n-C14:1CoA) -> CoA + H+ + Tetradecenoate (n-C14:1) | unknownCompartment4 | - | RPE_RS02035 or RPE_RS01520 | -
FACOAL160t2pp: Fatty-acid-CoA ligase (hexadecanoate transport via vectoral Co-A coupling) | CoA + H+ + ATP + Hexadecanoate (n-C16:0) -> H+ + AMP + Diphosphate + Palmitoyl-CoA (n-C16:0CoA) | unknownCompartment4 | - | RPE_RS08590 or RPE_RS08980 or RPE_RS11305 or RPE_RS18900 or RPE_RS21120 or RPE_RS24545 | -
FACOAE160: Fatty-acid-CoA thioesterase (hexadecanoate) | H2O + Palmitoyl-CoA (n-C16:0CoA) -> CoA + H+ + Hexadecanoate (n-C16:0) | unknownCompartment4 | 3.1.2.2, 3.1.2.22 | RPE_RS02035 or RPE_RS01520 | -
FACOAL161t2pp: Fatty-acid-CoA ligase (hexadecenoate transport via vectoral Co-A coupling) | CoA + H+ + ATP + Hexadecenoate (n-C16:1) -> H+ + AMP + Diphosphate + Hexadecenoyl-CoA (n-C16:1CoA) | unknownCompartment4 | - | RPE_RS08590 or RPE_RS08980 or RPE_RS11305 or RPE_RS18900 or RPE_RS21120 or RPE_RS24545 | -
FACOAE161: Fatty-acid-CoA thioesterase (hexadecenoate) | H2O + Hexadecenoyl-CoA (n-C16:1CoA) -> CoA + H+ + Hexadecenoate (n-C16:1) | unknownCompartment4 | - | RPE_RS02035 or RPE_RS01520 | -
FACOAL180t2pp: Fatty-acid-CoA ligase (octadecanoate transport via vectoral Co-A coupling) | CoA + H+ + ATP + Octadecanoate (n-C18:0) -> H+ + AMP + Diphosphate + Stearoyl-CoA (n-C18:0CoA) | unknownCompartment4 | - | RPE_RS08590 or RPE_RS08980 or RPE_RS11305 or RPE_RS18900 or RPE_RS21120 or RPE_RS24545 | -
FACOAE180: Fatty-acid-CoA thioesterase (octadecanoate) | H2O + Stearoyl-CoA (n-C18:0CoA) -> CoA + H+ + Octadecanoate (n-C18:0) | unknownCompartment4 | 3.1.2.2 | RPE_RS02035 or RPE_RS01520 | -
FACOAL181t2pp: Fatty-acid-CoA ligase (octadecenoate transport via vectoral Co-A coupling) | CoA + H+ + ATP + Octadecenoate (n-C18:1) -> H+ + AMP + Diphosphate + Octadecenoyl-CoA (n-C18:1CoA) | unknownCompartment4 | - | RPE_RS08590 or RPE_RS08980 or RPE_RS11305 or RPE_RS18900 or RPE_RS21120 or RPE_RS24545 | -
FACOAE181: Fatty-acid-CoA thioesterase (octadecenoate) | H2O + Octadecenoyl-CoA (n-C18:1CoA) -> CoA + H+ + Octadecenoate (n-C18:1) | unknownCompartment4 | - | RPE_RS02035 or RPE_RS01520 | -
FACOAL60t2pp: Fatty-acid-CoA ligase (hexanoate transport via vectoral Co-A coupling) | CoA + H+ + ATP + Hexanoate (n-C6:0) -> H+ + AMP + Diphosphate + Hexanoyl-CoA (n-C6:0CoA) | unknownCompartment4 | - | RPE_RS08590 or RPE_RS08980 or RPE_RS11305 or RPE_RS18900 or RPE_RS21120 or RPE_RS24545 | -
FACOAE60: Fatty-acid-CoA thioesterase (hexanoate) | H2O + Hexanoyl-CoA (n-C6:0CoA) -> CoA + H+ + Hexanoate (n-C6:0) | unknownCompartment4 | - | RPE_RS02035 or RPE_RS01520 | -
FACOAL80t2pp: Fatty-acid-CoA ligase (octanoate transport via vectoral Co-A coupling) | CoA + H+ + ATP + Octanoate (n-C8:0) -> H+ + AMP + Diphosphate + Octanoyl-CoA (n-C8:0CoA) | unknownCompartment4 | - | RPE_RS08590 or RPE_RS08980 or RPE_RS11305 or RPE_RS18900 or RPE_RS21120 or RPE_RS24545 | -
FACOAE80: Fatty-acid-CoA thioesterase (octanoate) | H2O + Octanoyl-CoA (n-C8:0CoA) -> CoA + H+ + Octanoate (n-C8:0) | unknownCompartment4 | - | RPE_RS02035 or RPE_RS01520 | -
UDCPDPpp: Undecaprenyl-diphosphatase (periplasm) | H2O + Undecaprenyl diphosphate -> H+ + Phosphate + Undecaprenyl phosphate | unknownCompartment4 | - | RPE_RS02530 | -
MDDCP1ex: Murein D,D-carboxypeptidase (murein5px4p) (periplasm) | H2O + Two disacharide linked murein units, pentapeptide crosslinked tetrapeptide (A2pm->D-ala) (middle of chain) -> D-Alanine + Two disacharide linked murein units, tetrapeptide corsslinked tetrapeptide (A2pm->D-ala) (middle of chain) | unknownCompartment4 | 3.4.16.4 | RPE_RS08595 | -
MDDCP5ex: Murein D,D-carboxypeptidase (murein5p3p) (periplasm) | H2O + Two linked disacharide pentapeptide and tripeptide murein units (uncrosslinked, middle of chain) -> D-Alanine + Two linked disacharide tetrapeptide and tripeptide murein units (uncrosslinked, middle of chain) | unknownCompartment4 | 3.4.16.4 | RPE_RS08595 | -
MDDCP2ex: Murein D,D-carboxypeptidase (murein5px4px4p) (periplasm) | H2O + Three disacharide linked murein units (pentapeptide crosslinked tetrapeptide (A2pm->D-ala) tetrapeptide corsslinked tetrapeptide (A2pm->D-ala)) (middle of chain) -> D-Alanine + Three disacharide linked murein units (tetrapeptide crosslinked tetrapeptide (A2pm->D-ala) & tetrapeptide corsslinked tetrapeptide (A2pm->D-ala)) (middle of chain) | unknownCompartment4 | 3.4.16.4 | RPE_RS08595 or RPE_RS17075 | -
MDDCP3ex: Murein D,D-carboxypeptidase (murein5p5p) (periplasm) | H2O + Two linked disacharide pentapeptide murein units (uncrosslinked, middle of chain) -> D-Alanine + Two linked disacharide pentapeptide and tetrapeptide murein units (uncrosslinked, middle of chain) | unknownCompartment4 | 3.4.16.4 | RPE_RS08595 or RPE_RS17075 | -
MDDCP4ex: Murein D,D-carboxypeptidase (murein5p4p) (periplasm) | H2O + Two linked disacharide pentapeptide and tetrapeptide murein units (uncrosslinked, middle of chain) -> D-Alanine + Two linked disacharide tetrapeptide murein units (uncrosslinked, middle of chain) | unknownCompartment4 | 3.4.16.4 | RPE_RS08595 | -